One subsystem of AGORA2 Escherichia coli DEC13C, a genome-scale metabolic model of Escherichia coli DEC13C, version 2.01: 34 reactions and 40 genes.

1. 2-Aryl-2-methylmalonate carboxy-lyase
   2-Aryl-2-methylmalonate + H+ <=> 2-Arylpropionate + CO2  (cytosol)
   Genes: BC76_RS10840 or WP_001283499.1

2. alcophosphamide:NAD+ oxidoreductase
   Aldophosphamide + H+ + NADH <=> Alcophosphamide + NAD+  (cytosol)
   Genes: BC76_RS15830 or WP_000737353.1 or BC76_RS17200 or BC76_RS22325 or WP_001345756.1 or BC76_RS00630 or BC76_RS04480 or BC76_RS03065

3. 2-carboxybenzaldehyde dehydrogenase
   H2O + NAD+ + o-Formylbenzoic acid <=> 2 H+ + NADH + Phthalate  (cytosol)
   Genes: WP_001289162.1 or WP_000799956.1 or BC76_RS05295

4. Cyclohexylamine:oxygen oxidoreductase (deaminating)
   Cyclohexylamine + H2O + O2 => Cyclohexanone + Hydrogen peroxide + Ammonium  (cytosol)
   Genes: WP_001094499.1 or BC76_RS09915

5. (1-Hydroxycyclohexan-1-yl)acetyl-CoA cyclohexanone-lyase
   (1-Hydroxycyclohexan-1-yl)acetyl-CoA <=> Acetyl-CoA + Cyclohexanone + H+  (cytosol)
   Genes: WP_001013499.1 or BC76_RS22200

6. cis-3-Chloro-2-propene-1-ol:NAD+ oxidoreductase
   cis-3-Chloro-2-propene-1-ol + NAD+ <=> cis-3-Chloroallyl aldehyde + H+ + NADH  (cytosol)
   Genes: WP_001345756.1 or BC76_RS00630 or BC76_RS04480 or BC76_RS03065 or BC76_RS15830 or WP_000737353.1 or BC76_RS17200 or BC76_RS22325

7. Cephalosporin-C acetylhdrolase
   Cephalosporin C + H2O <=> Acetate + Deacetylcephalosporin C + H+  (cytosol)
   Genes: WP_001296987.1

8. Malonyl-CoA:3,4-dichloroaniline N-malonyltransferase
   3,4-Dichloroaniline + Malonyl-CoA <=> N-(3,4-Dichlorophenyl)-malonamate + CoA  (cytosol)
   Genes: WP_000187899.1 or BC76_RS15905

9. Dichloromethane chloride-lyase (chloride-hydrolysing)
   Dichloromethane + H2O <=> 2 Hydrochloric Acid + formaldehyde  (cytosol)
   Genes: BC76_RS03420 or BC76_RS07345 or WP_000281681.1

10. formaldehyde:NAD+ oxidoreductase (mycothiol-formylating)
   formaldehyde + Mycothiol + NAD+ <=> H+ + NADH + S-Formylmycothiol  (cytosol)
   Genes: WP_000799956.1 or BC76_RS05295 or WP_001289162.1

11. 5,6-dihydro-5-fluorouracil amidohydrolase
   5,6-Dihydro-5-fluorouracil + H2O <=> alpha-Fluoro-beta-ureidopropionic acid + H+  (cytosol)
   Genes: BC76_RS01175

12. 5-deoxy-5-fluorocytidine aminohydrolase
   5-Deoxy-5-fluorocytidine + H2O + H+ <=> 5-Deoxy-5-fluorouridine + Ammonium  (cytosol)
   Genes: BC76_RS21350

13. ATP:5-fluorodeoxyuridine 5-phosphotransferase
   5-Fluorodeoxyuridine + ATP <=> 5-Fluorodeoxyuridine monophosphate + ADP  (cytosol)
   Genes: WP_001240703.1

14. ATP:5-fluorouridine 5-phosphotransferase
   5-Fluorouridine + ATP <=> 5-Fluorouridine monophosphate + ADP  (cytosol)
   Genes: WP_000808376.1 or BC76_RS08815

15. 5-fluorouridine monophosphate:diphosphate phospho-alpha-D-ribosyl-transferase
   5-Fluorouracil + H+ + 5-Phospho-alpha-D-ribose 1-diphosphate <=> 5-Fluorouridine monophosphate + Diphosphate  (cytosol)
   Genes: BC76_RS11065 or WP_000334218.1

16. ATP:guanidinoethyyl-methyl-phosphate phosphotransferase
   ATP + Guanidinoethyl methyl phosphate <=> ADP + H+ + N-Phosphoguanidinoethyl methyl phosphate  (cytosol)
   Genes: WP_000529576.1 or BC76_RS10270

17. 4-Hydroxybenzoylformate carboxy-lyase
   4-Hydroxybenzoylformate + H+ <=> 4-Hydroxybenzaldehyde (iJN746) + CO2  (cytosol)
   Genes: BC76_RS13935

18. Trichloroethanol:NAD+ Oxidoreductase, EC 1.1.1.1
   Chloral Hydrate + H+ + NADH => Trichloroethanol + H2O + NAD+  (cytosol)
   Genes: BC76_RS22325 or BC76_RS17200 or WP_000737353.1 or BC76_RS15830 or BC76_RS04480 or BC76_RS03065 or BC76_RS00630 or WP_001345756.1

19. 4-Hydroxymethylsalicylaldehyde: NAD+ Oxidoreductase
   2-Hydroxy-4-hydroxymethyl-benzaldehyde + H2O + NAD+ <=> 4-Hydroxymethylsalicylate + 2 H+ + NADH  (cytosol)
   Genes: WP_000799956.1 or BC76_RS05295 or WP_001289162.1

20. 1-Hydroxy-2-naphthaldehyde: NAD+ Oxidoreductase
   1-Hydroxy-2-naphthaldehyde + H2O + NAD+ <=> 1-Hydroxy-2-naphthoate + 2 H+ + NADH  (cytosol)
   Genes: BC76_RS05295 or WP_000799956.1 or WP_001289162.1

21. 2-hydroxy-6-oxocyclohexane-1-carbonyl-CoA hydrolase (decyclizing)
   6-Oxo-2-hydroxycyclohexane-1-carboxyl-CoA + H2O <=> 3-Hydroxypimelyl-CoA + H+  (cytosol)
   Genes: BC76_RS22185 or BC76_RS12080 or WP_000419080.1

22. 4-hydroxy-5-phenyltetrahydro-1,3-oxazin-2-one:NAD+ oxidoreductase
   4-Hydroxy-5-phenyltetrahydro-1,3-oxazin-2-one + NAD+ <=> 5-Phenyl-1,3-oxazinane-2,4-dione + H+ + NADH  (cytosol)
   Genes: BC76_RS22325 or BC76_RS17200 or BC76_RS15830 or WP_000737353.1 or BC76_RS00630 or BC76_RS04480 or BC76_RS03065 or WP_001345756.1

23. 3-Isopropylbut-3-enoyl-CoA thioesterase
   3-Isopropylbut-3-enoyl-CoA + H2O <=> 3-Isopropylbut-3-enoic acid + CoA + 2 H+  (cytosol)
   Genes: BC76_RS22185 or BC76_RS12080 or WP_000419080.1

24. 2-Ketocyclohexane-1-carboxyl-CoA Hydrolase
   2-Oxocyclohexane-1-carbonyl-CoA + H2O <=> 2 H+ + Pimeloyl-CoA  (cytosol)
   Genes: WP_000419080.1 or BC76_RS12080 or BC76_RS22185

25. ATP:5-methyldeoxycytidine-5-phosphate phosphotransferase
   ATP + Deoxy-5-methylcytidylate <=> 5-Methyldeoxycytidine diphosphate + ADP  (cytosol)
   Genes: WP_000224573.1

26. 3-Methylsalicylaldehyde: NAD+ Oxidoreductase
   H2O + 2-Hydroxy-3-methylbenzaldehyde + NAD+ <=> 3-Methylsalicylate + 2 H+ + NADH  (cytosol)
   Genes: WP_000799956.1 or BC76_RS05295 or WP_001289162.1

27. 1-Naphthaldehyde: NAD+ Oxidoreductase
   1-Naphthaldehyde + H2O + NAD+ <=> alpha-Naphthoic acid + 2 H+ + NADH  (cytosol)
   Genes: WP_001289162.1 or WP_000799956.1 or BC76_RS05295

28. 2-Naphthaldehyde: NAD+ Oxidoreductase
   2-Naphthaldehyde + H2O + NAD+ <=> beta-Naphthoic acid + 2 H+ + NADH  (cytosol)
   Genes: WP_000799956.1 or BC76_RS05295 or WP_001289162.1

29. Penicillin hydrolase
   H2O + Penicillin <=> H+ + Penicilloic acid  (cytosol)
   Genes: BC76_RS01175

30. Penicillin G Hydrolase
   H2O + Penicillin G => Benzylpenicilloic acid + H+  (cytosol)
   Genes: BC76_RS01175

31. 2-phenyl-1,3-propanediol monocarbamate:NAD+ oxidoreductase
   2-Phenyl-1,3-propanediol monocarbamate + NAD+ <=> 3-Carbamoyl-2-phenylpropionaldehyde + H+ + NADH  (cytosol)
   Genes: WP_001345756.1 or BC76_RS03065 or BC76_RS04480 or BC76_RS00630 or WP_000737353.1 or BC76_RS15830 or BC76_RS22325 or BC76_RS17200

32. trans-3-Chloro-2-propene-1-ol:NAD+ oxidoreductase
   NAD+ + trans-3-Chloro-2-propene-1-ol <=> H+ + NADH + trans-3-Chloroallyl aldehyde  (cytosol)
   Genes: WP_001345756.1 or BC76_RS00630 or BC76_RS04480 or BC76_RS03065 or BC76_RS15830 or WP_000737353.1 or BC76_RS17200 or BC76_RS22325

33. 6-thioinosine 5-monophosphate:NAD+ oxidoreductase
   6-Thioinosine 5-monophosphate + H2O + NAD+ <=> 6-Thioxanthine 5-monophosphate + H+ + NADH  (cytosol)
   Genes: WP_001299507.1

34. ATP:viomycin O-phosphotransferase
   ATP + Viomycin <=> ADP + H+ + O-Phosphoviomycin  (cytosol)
   Genes: BC76_RS01960 or WP_000002907.1

Subsystem: Xenobiotics metabolism